One subsystem of 1208 (emmaatlls/git_repository_emma), a genome-scale metabolic model of an organism or community that the file does not name: 8 reactions and 6 genes.
The model file names no subsystems; reactions are grouped by the subsystem or pathway that their identifiers have in BiGG, VMH, KEGG or MetaCyc, so a group may be only a fragment of its pathway.

1. 6-phospho-beta-galactosidase
   H2O + Lactose-6-phosphate ⇌ D-Galactose 6-phosphate + Beta-D-Glucose  (cytosol)
   Genes: GJPKOK_00738

2. ATP D-glucose 6-phosphotransferase
   ATP + Beta-D-Glucose → ADP + Beta D glucose 6 phosphate + H+  (cytosol)
   Genes: GJPKOK_00980

3. Alpha-D-Glucose 1-epimerase
   D-Glucose ⇌ Beta-D-Glucose  (cytosol)

4. Arabino-3-hexulose-6-P Isomerase
   D-Fructose 6-phosphate → Arabino-3-hexulose-6-P  (cytosol)
   Genes: GJPKOK_03983
   MetaNetX MNXR95621

5. Ribulose-5-P Synthetase
   Arabino-3-hexulose-6-P → Formaldehyde + D-Ribulose 5-phosphate  (cytosol)
   Genes: GJPKOK_03984
   MetaNetX MNXR104115

6. Catechol oxygen 2 3-oxidoreductasedecyclizing
   Catechol + O2 → 2-Hydroxymuconate semialdehyde  (cytosol)
   Genes: GJPKOK_01791

7. Hexokinase (D-glucose:ATP)
   ATP + D-Glucose → ADP + D-Glucose 6-phosphate + H+  (cytosol)
   Genes: GJPKOK_00980

8. Phosphoglycolate phosphatase
   2-Phosphoglycolate + H2O → Glycolate + Phosphate  (cytosol)
   Genes: GJPKOK_03138

Genes: GJPKOK_00738, GJPKOK_03983, GJPKOK_01791, GJPKOK_00980, GJPKOK_03138, GJPKOK_03984

Subsystem: Carbohydrate Metabolism